polymethylated quercetin biosynthesis in Nostoc punctiforme
Subsystem of Nostoc-punctiforme (paromita98/RECONSTRUCTION-OF-GENOME-SCALE-METABOLIC-MODEL), a genome-scale metabolic model of Nostoc punctiforme. It holds 3 reactions and 1 gene.

- S-Adenosyl-L-methionine + Quercetin <=> S-Adenosyl-homocysteine + 3-O-Methylquercetin in the cytosol. S-Adenosyl-L-methionine:3,5,7,3',4'-pentahydroxyfavone 3-O-methyltransferase (EC 2.1.1.76), encoded by NC_010628_1_7828483_7829481.
- S-Adenosyl-L-methionine + Luteolin <=> H+ + S-Adenosyl-homocysteine + Chrysoeriol in the cytosol. S-Adenosyl-L-methionine:5,7,3',4'-tetrahydroxyflavone 3'-O-methyltransferase (EC 2.1.1.42), no gene assigned.
- S-Adenosyl-L-methionine + Luteolin <=> H+ + S-Adenosyl-homocysteine + 3-Methoxyapigenin in the cytosol. S-Adenosyl-L-methionine:kaempferol 3-O-methyltransferase (EC 2.1.1.76), encoded by NC_010628_1_7828483_7829481.